Ralstonia solanacearum GMI1000 SEED model (ModelSEED/ProjectNotebooks): Methionine Biosynthesis
Organism: Ralstonia pseudosolanacearum GMI1000
15 reactions and 14 genes.

- NAD + 5-Methyltetrahydrofolate <=> NADH + H+ + 5-10-Methylenetetrahydrofolate in the cytosol. 5-methyltetrahydrofolate:NAD+ oxidoreductase (EC 1.5.1.20), encoded by peg.91.
- NADP + 5-Methyltetrahydrofolate <=> NADPH + H+ + 5-10-Methylenetetrahydrofolate in the cytosol. 5-methyltetrahydrofolate:NADP+ oxidoreductase (EC 1.5.1.20), encoded by peg.91.
- NADP + L-Homoserine <=> NADPH + H+ + L-Aspartate4-semialdehyde in the cytosol. L-Homoserine:NADP+ oxidoreductase (EC 1.1.1.3), encoded by peg.1327.
- Acetyl-CoA + L-Serine => CoA + O-Acetyl-L-serine in the cytosol. serine O-acetyltransferase (EC 2.3.1.30), encoded by (peg.1162) or (peg.4877).
- ATP + L-Homoserine <=> ADP + O-Phospho-L-homoserine in the cytosol. ATP:L-homoserine O-phosphotransferase (EC 2.7.1.39), encoded by peg.2233.
- H2O + Cystathionine => NH3 + Pyruvate + Homocysteine in the cytosol. Cystathionine L-homocysteine-lyase (deaminating) (EC 4.4.1.8), encoded by peg.1639.
- H2S2O3 + O-Acetyl-L-homoserine + trdrd <=> Acetate + Sulfite + Homocysteine + trdox in the cytosol. O-Acetyl-L-homoserine acetate-lyase (adding methanethiol) (EC 2.5.1.49), encoded by peg.1562.
- Homocysteine + 5-Methyltetrahydropteroyltri-L-glutamate <=> L-Methionine + Tetrahydropteroyltri-L-glutamate in the cytosol. 5-Methyltetrahydropteroyltri-L-glutamate:L-homocysteine (EC 2.1.1.14), encoded by peg.4116.
- H2O + ATP + L-Methionine => Phosphate + PPi + S-Adenosyl-L-methionine in the cytosol. ATP:L-methione S-adenosyltransferase (EC 2.5.1.6), encoded by peg.134.
- Homocysteine + 5-Methyltetrahydrofolate <=> L-Methionine + Tetrahydrofolate in the cytosol. 5-Methyltetrahydrofolate:L-homocysteine S-methyltransferase (EC 2.1.1.13), encoded by peg.294 and peg.295.
- H2S + O-Succinyl-L-homoserine <=> Succinate + H+ + Homocysteine in the cytosol. O-Succinyl-L-homoserine succinate-lyase (adding cysteine) (EC 2.5.1.48), encoded by peg.1562.
- H2O + S-Adenosyl-homocysteine <=> Homocysteine + Adenosine in the cytosol. S-Adenosyl-L-homocysteine hydrolase (EC 3.3.1.1), encoded by peg.93.
- H2O + S-Adenosyl-homocysteine <=> Adenine + S-Ribosylhomocysteine in the cytosol. S-Adenosyl-L-homocysteine homocysteinylribohydrolase (EC 3.2.2.9), encoded by peg.3372.
- Acetyl-CoA + L-Homoserine => CoA + O-Acetyl-L-homoserine in the cytosol. Acetyl-CoA:L-homoserine O-acetyltransferase (EC 2.3.1.31), encoded by peg.27.
- H2S + O-Acetyl-L-homoserine => Acetate + H+ + Homocysteine in the cytosol. O-Acetyl-L-homoserine acetate-lyase (adding methanethiol) (EC 2.5.1.49), encoded by peg.1562.

Genes: peg.1562, peg.91, peg.4116, peg.1327, peg.1162, peg.4877, peg.2233, peg.1639, peg.3372, peg.27, peg.134, peg.93, peg.294, peg.295